One subsystem of Path2Models BMID000000141703, a genome-scale metabolic model of Rickettsia prowazekii str. Katsinyian: 3 reactions and 4 genes.
The model assigns no subsystems; reactions are grouped by the KEGG pathway of their KEGG reaction, so a group may be only a fragment of its pathway. Arrows are two-way because the pipeline did not curate directions.

1. L-glutamate:NAD+ oxidoreductase (deaminating), EC 1.4.1.2, 1.4.1.3, 1.4.1.4
   H2O + NAD(+) + L-glutamate ⇌ H(+) + NADH(2-) + NH4(+) + 2-oxoglutarate  (intracellular)
   Genes: M9Y_03680 or M9Y_00430

2. acetyl-CoA:phosphate acetyltransferase, EC 2.3.1.8
   CoA + acetyl phosphate(2-) ⇌ acetyl-CoA(4-) + phosphate  (intracellular)
   Genes: M9Y_00520

3. ATP:acetate phosphotransferase, EC 2.7.2.1, 2.7.2.15
   acetyl phosphate(2-) + ADP ⇌ acetate + ATP  (intracellular)
   Genes: M9Y_00525

Genes: M9Y_03680, M9Y_00430, M9Y_00520, M9Y_00525

Subsystem: Taurine and hypotaurine metabolism